AGORA 1.03 Methyloversatilis universalis FAM5: Exchange/demand reaction
Organism: Methyloversatilis universalis FAM5
130 reactions and 102 genes.

1. Demand for ATP, Cytosolic
   ATP + H2O -> ADP + H+ + phosphate  (cytosol)

2. DNA replication
   -> DNA replication  (cytosol)
   Genes: (g.3.peg.1085) and (g.3.peg.793) and (g.3.peg.3029) and (g.3.peg.523) and (g.3.peg.3301) and (g.3.peg.3796) and (g.3.peg.472) and (g.3.peg.2157 or g.3.peg.514) and (g.3.peg.3383) and (g.3.peg.2013) and (g.3.peg.2471) and (g.3.peg.1599) and (g.3.peg.2594 or g.3.peg.3451) and (g.3.peg.1877) and (g.3.peg.3171 or g.3.peg.2272) and (g.3.peg.2073) and (g.3.peg.1151)

3. Protein biosynthesis
   -> Protein biosynthesis  (cytosol)
   Genes: (g.3.peg.1583 or g.3.peg.692) and (g.3.peg.1123) and (g.3.peg.466) and (g.3.peg.1681) and (g.3.peg.868) and (g.3.peg.1763) and (g.3.peg.1115) and (g.3.peg.1660) and (g.3.peg.1321) and (g.3.peg.1838) and (g.3.peg.3149) and (g.3.peg.1546) and (g.3.peg.1735) and (g.3.peg.2748) and (g.3.peg.576) and (g.3.peg.1792) and (g.3.peg.1881) and (g.3.peg.2440) and (g.3.peg.2285) and (g.3.peg.1454) and (g.3.peg.1068) and (g.3.peg.3134) and (g.3.peg.1342) and (g.3.peg.1413) and (g.3.peg.2467) and (g.3.peg.3045) and (g.3.peg.1729) and (g.3.peg.1610) and (g.3.peg.1421) and (g.3.peg.1959) and (g.3.peg.915) and (g.3.peg.1949) and (g.3.peg.1915) and (g.3.peg.1330) and (g.3.peg.1138) and (g.3.peg.1973) and (g.3.peg.3136) and (g.3.peg.1521) and (g.3.peg.1951) and (g.3.peg.2992) and (g.3.peg.1773) and (g.3.peg.1238) and (g.3.peg.1997) and (g.3.peg.2397) and (g.3.peg.1393) and (g.3.peg.321) and (g.3.peg.1224) and (g.3.peg.1778) and (g.3.peg.698) and (g.3.peg.1830) and (g.3.peg.1982) and (g.3.peg.1602) and (g.3.peg.541) and (g.3.peg.1274) and (g.3.peg.1772) and (g.3.peg.3635) and (g.3.peg.1277) and (g.3.peg.3230) and (g.3.peg.1165) and (g.3.peg.1950) and (g.3.peg.1052) and (g.3.peg.801) and (g.3.peg.1160) and (g.3.peg.55) and (g.3.peg.369) and (g.3.peg.1512) and (g.3.peg.1628) and (g.3.peg.453) and (g.3.peg.1882) and (g.3.peg.3172) and (g.3.peg.1031)

4. RNA transcription
   -> RNA transcription  (cytosol)
   Genes: (g.3.peg.1303) and (g.3.peg.1502) and (g.3.peg.3075) and (g.3.peg.1111) and (g.3.peg.1861) and (g.3.peg.3192) and (g.3.peg.2843) and (g.3.peg.666) and (g.3.peg.1113) and (g.3.peg.1656)

Boundary reactions, cytosol, leaves the system: 5-deoxyribose; L-homocysteine.

Boundary reactions, cytosol, both ways: 4,5-dihydroxy-2,3-pentanedione; Produced biomass.

Boundary reactions, extracellular space, both ways: meso-2,6-Diaminoheptanedioate; L-dopa; 3-methyl-2-oxopentanoate; 4-Aminobenzoate; 5-hydroxy-L-tryptophan; L-cysteate(1-); acetate; acetaldehyde; N-acetyl-D-glucosamine; Adenosylcobalamin; L-alanine; L-alanyl-L-aspartate; L-alanyl-L-glutamine; L-alanyl-L-glutamate; L-alanylglycine; L-alanyl-L-histidine; L-alanyl-L-leucine; L-alanyl-L-threonine; Arbutin; L-asparagine; L-aspartate(1-); butyrate; butanesulfonate; calcium(2+); Cob(I)alamin; Cob(II)alamin; Cadmium; L-cysteinylglycine; Chloride; carbon dioxide; Co2+; Cu2+; L-cysteine; Deoxycytidine; dopaminium(1+); etha; ethanesulfonate; ethanol; Fe2+; Fe3+; Formate; D-Fructose; Fumarate; galactitol; D-Glucosamine; glycolaldehyde; D-glucose; L-glutamine; L-glutamate(1-); Glycine; Glycyl-L-asparagine; Glycyl-L-aspartate; Glycerol; Gly-Cys; Glycyl-L-glutamine; Glycyl-L-glutamate; Glycylleucine; Glycyl-L-methionine; Glycylphenylalanine; Glycylproline; Glycyl-L-tyrosine; Reduced glutathione; Guanine; proton; Water; Hydrogen sulfide; hexanesulfonate; Hg2+; L-histidine; histamium; L-isoleucine; indole-3-acetate; Isethionic acid; potassium; L-leucine; L-lysinium(1+); Maltose; D-Mannose; L-methionine; L-methionyl-L-alanine; magnesium; Mn2+; D-Mannitol; 3-(n-Morpholino)Propanesulfonic Acid; Menaquinone 7; methanesulfonate; Sodium; Nicotinate; Ammonium; Nitrite; Nitrate; O2; octadecanoate (n-C18:0); Lead; L-phenylalanine; Protoheme; hydrogenphosphate; propionate; L-proline; Pyridoxamine; Pyridoxal; Pyridoxine; Riboflavin; Salicin; D-glucitol; sulfate; Spermidine; serotonin(1+); Succinate; Sucrose; sulfoacetate; Taurine; Thiamin; L-threonine; Trehalose; tryptaminium; thiosulfate(2-); tetradecanoate (n-C14:0); tyraminium; L-tyrosine; L-valine; Zinc.

Genes: g.3.peg.1085, g.3.peg.793, g.3.peg.3029, g.3.peg.523, g.3.peg.3301, g.3.peg.3796, g.3.peg.472, g.3.peg.2157, g.3.peg.514, g.3.peg.3383, g.3.peg.2013, g.3.peg.2471, g.3.peg.1599, g.3.peg.2594, g.3.peg.3451, g.3.peg.1877, g.3.peg.3171, g.3.peg.2272, g.3.peg.2073, g.3.peg.1151, g.3.peg.1583, g.3.peg.692, g.3.peg.1123, g.3.peg.466, g.3.peg.1681, g.3.peg.868, g.3.peg.1763, g.3.peg.1115, g.3.peg.1660, g.3.peg.1321, g.3.peg.1838, g.3.peg.3149, g.3.peg.1546, g.3.peg.1735, g.3.peg.2748, g.3.peg.576, g.3.peg.1792, g.3.peg.1881, g.3.peg.2440, g.3.peg.2285, g.3.peg.1454, g.3.peg.1068, g.3.peg.3134, g.3.peg.1342, g.3.peg.1413, g.3.peg.2467, g.3.peg.3045, g.3.peg.1729, g.3.peg.1610, g.3.peg.1421, g.3.peg.1959, g.3.peg.915, g.3.peg.1949, g.3.peg.1915, g.3.peg.1330, g.3.peg.1138, g.3.peg.1973, g.3.peg.3136, g.3.peg.1521, g.3.peg.1951, g.3.peg.2992, g.3.peg.1773, g.3.peg.1238, g.3.peg.1997, g.3.peg.2397, g.3.peg.1393, g.3.peg.321, g.3.peg.1224, g.3.peg.1778, g.3.peg.698, g.3.peg.1830, g.3.peg.1982, g.3.peg.1602, g.3.peg.541, g.3.peg.1274, g.3.peg.1772, g.3.peg.3635, g.3.peg.1277, g.3.peg.3230, g.3.peg.1165, g.3.peg.1950, g.3.peg.1052, g.3.peg.801, g.3.peg.1160, g.3.peg.55, g.3.peg.369, g.3.peg.1512, g.3.peg.1628, g.3.peg.453, g.3.peg.1882, g.3.peg.3172, g.3.peg.1031, g.3.peg.1303, g.3.peg.1502, g.3.peg.3075, g.3.peg.1111, g.3.peg.1861, g.3.peg.3192, g.3.peg.2843, g.3.peg.666, g.3.peg.1113, g.3.peg.1656